Thermotoga_maritima_MSB8_SEED_model (Waschina/gapseqEval): Cysteine and methionine metabolism
Organism: Thermotoga maritima MSB8
18 reactions and 15 genes.
The model file names no subsystems; reactions are grouped by the subsystem or pathway that their identifiers have in BiGG, VMH, KEGG or MetaCyc, so a group may be only a fragment of its pathway.

1. acetyl CoA L serine O acetyltransferase (rxn00423_c0), EC 2.3.1.30
   Acetyl-CoA + L-Serine -> CoA + O-Acetyl-L-serine  (cytosol_0)
   Genes: fig|243274.17.peg.667

2. O3 acetyl L serine hydrogen sulfide 2 amino 2 carboxyethyltransferase (rxn00649_c0), EC 2.5.1.47, 2.5.1.65
   H2S + O-Acetyl-L-serine -> Acetate + L-Cysteine  (cytosol_0)
   Genes: fig|243274.17.peg.666

3. O-Acetyl-L-homoserine succinate-lyase (adding cysteine) (rxn02302_c0), EC 2.5.1.48
   L-Cysteine + O-Acetyl-L-homoserine <-> Acetate + H+ + Cystathionine  (cytosol_0)
   Genes: fig|243274.17.peg.1273

4. S-Adenosyl-L-homocysteine homocysteinylribohydrolase (rxn00143_c0), EC 3.2.2.9
   H2O + S-Adenosyl-homocysteine <-> Adenine + S-Ribosylhomocysteine  (cytosol_0)
   Genes: fig|243274.17.peg.1133 and fig|243274.17.peg.1133

5. Methylthioadenosine methylthioribohydrolase (rxn01021_c0), EC 3.2.2.16, 3.2.2.9
   H2O + 5-Methylthioadenosine <-> Adenine + 5-Methylthio-D-ribose  (cytosol_0)
   Genes: fig|243274.17.peg.1133 and fig|243274.17.peg.1133

6. Acetyl-CoA:L-homoserine O-acetyltransferase (rxn01303_c0), EC 2.3.1.31
   Acetyl-CoA + L-Homoserine -> CoA + O-Acetyl-L-homoserine  (cytosol_0)
   Genes: fig|243274.17.peg.1792

7. O acetyl L homoserine acetate lyase L homocysteine forming (rxn06078_c0)
   H2S2O3 + O-Acetyl-L-homoserine + trdrd -> Acetate + H+ + Sulfite + Homocysteine + trdox  (cytosol_0)
   Genes: fig|243274.17.peg.883

8. 5 Methyltetrahydropteroyltri L glutamate L homocysteine S methyltransferase (rxn03052_c0), EC 2.1.1.14
   Homocysteine + 5-Methyltetrahydropteroyltri-L-glutamate <-> L-Methionine + Tetrahydropteroyltri-L-glutamate  (cytosol_0)
   Genes: fig|243274.17.peg.1291

9. ATP L methionine S adenosyltransferase (rxn00126_c0), EC 2.5.1.6
   H2O + ATP + L-Methionine -> Phosphate + PPi + S-Adenosyl-L-methionine + H+  (cytosol_0)
   Genes: fig|243274.17.peg.1667

10. S adenosyl L methionine carboxy lyase 5 deoxy 5 adenosyl3 aminopropylmethylsulfonium forming (rxn00127_c0), EC 4.1.1.50
   S-Adenosyl-L-methionine + H+ -> CO2 + S-Adenosylmethioninamine  (cytosol_0)
   Genes: fig|243274.17.peg.656

11. S-Adenosylmethioninamine:putrescine 3-aminopropyltransferase (rxn01406_c0), EC 2.5.1.16
   Putrescine + S-Adenosylmethioninamine -> H+ + 5-Methylthioadenosine + Spermidine  (cytosol_0)
   Genes: fig|243274.17.peg.655

12. 5-Methyltetrahydrofolate:L-homocysteine S-methyltransferase (rxn00693_c0), EC 2.1.1.13
   Homocysteine + 5-Methyltetrahydrofolate <-> L-Methionine + Tetrahydrofolate  (cytosol_0)
   Genes: fig|243274.17.peg.265 or fig|243274.17.peg.266

13. S-Adenosyl-L-homocysteine hydrolase (rxn00141_c0), EC 3.3.1.1
   H2O + S-Adenosyl-homocysteine <-> Homocysteine + Adenosine  (cytosol_0)
   Genes: fig|243274.17.peg.170

14. O acetyl L homoserine hydrogen sulfide S 3 amino 3 carboxypropyltransferase (rxn00952_c0), EC 2.5.1.49, 4.2.99.10
   H2S + O-Acetyl-L-homoserine -> Acetate + Homocysteine  (cytosol_0)
   Genes: fig|243274.17.peg.883

15. 3-Mercaptolactate:NAD+ oxidoreductase (rxn02228_c0), EC 1.1.1.27
   NAD + 3-Mercaptolactate <-> NADH + H+ + Mercaptopyruvate  (cytosol_0)
   Genes: fig|243274.17.peg.1882

16. Succinyl-CoA:L-homoserine O-succinyltransferase (rxn01304_c0), EC 2.3.1.46
   Succinyl-CoA + L-Homoserine -> CoA + O-Succinyl-L-homoserine  (cytosol_0)
   Genes: fig|243274.17.peg.882

17. O4 succinyl L homoserine hydrogen sulfide S 3 amino 3 carboxypropyltransferase (rxn05957_c0), EC 2.5.1.-, 2.5.1.48
   H2S + O-Succinyl-L-homoserine -> Succinate + Homocysteine  (cytosol_0)
   Genes: fig|243274.17.peg.883

18. O Succinyl L homoserine succinate lyase deaminating 2 oxobutanoate forming (rxn00740_c0), EC 2.5.1.48, 4.3.1.-
   H2O + O-Succinyl-L-homoserine -> NH3 + Succinate + H+ + 2-Oxobutyrate  (cytosol_0)
   Genes: fig|243274.17.peg.1273

Genes: fig|243274.17.peg.667, fig|243274.17.peg.1133, fig|243274.17.peg.666, fig|243274.17.peg.883, fig|243274.17.peg.1291, fig|243274.17.peg.1667, fig|243274.17.peg.1273, fig|243274.17.peg.1792, fig|243274.17.peg.1882, fig|243274.17.peg.265, fig|243274.17.peg.266, fig|243274.17.peg.655, fig|243274.17.peg.170, fig|243274.17.peg.882, fig|243274.17.peg.656